KBase model GCF_000144625.1: Cofactor and Prosthetic Group Biosynthesis
Organism: [Clostridium] saccharolyticum WM1
5 reactions and 6 genes.
The model file names no subsystems; reactions are grouped by the subsystem or pathway that their identifiers have in BiGG, VMH, KEGG or MetaCyc, so a group may be only a fragment of its pathway.

1. 2C-methyl-D-erythritol 2,4 cyclodiphosphate dehydratase (rxn05293_c0)
   NADH + H+ + 2-C-methyl-D-erythritol2-4-cyclodiphosphate => H2O + NAD + 1-Hydroxy-2-methyl-2-butenyl 4-diphosphate  (cytosol)
   Genes: CLOSA_RS09395

2. thiazole phosphate synthesis (rxn09310_c0)
   ATP + L-Tyrosine + L-Cysteine + 1-deoxy-D-xylulose5-phosphate => H2O + CO2 + PPi + AMP + L-Alanine + 2 H+ + 4-Methyl-5--2-phosphoethyl-thiazole + 4-Hydroxy-benzylalcohol  (cytosol)
   Genes: CLOSA_RS04595 and CLOSA_RS05245 and CLOSA_RS04590 and CLOSA_RS16520

3. Cobalt-precorrin-2 C(20)-methyltransferase (rxn04046_c0), EC 2.1.1.151
   S-Adenosyl-L-methionine + 2 H+ + Cobalt-precorrin 2 <=> S-Adenosyl-homocysteine + Cobalt-precorrin 3  (cytosol)
   Genes: CLOSA_RS12195

4. S-adenosylmethione:2-demethylmenaquinone methyltransferase (rxn10094_c0)
   S-Adenosyl-L-methionine + 2-Demethylmenaquinone 8 => S-Adenosyl-homocysteine + H+ + Menaquinone 8  (cytosol)

5. protoporphyrinogen oxidase (anaerobic) (rxn09180_c0), EC 1.3.3.4
   3 Fumarate + ProtoporphyrinogenIX => 3 Succinate + Protoporphyrin  (cytosol)

Genes: CLOSA_RS09395, CLOSA_RS04595, CLOSA_RS05245, CLOSA_RS04590, CLOSA_RS16520, CLOSA_RS12195